# Cardiolipin Biosynthesis CL(16:0/18:1(11Z)/18:1(9Z)/22:6(4Z,7Z,10Z,13Z,16Z,19Z)) (SMP0077379, PW078395)

Organism: Bos taurus
Category: Metabolite Pathway / Metabolic
Propagated by homology from SMP0027182

## Summary
Cardiolipin (CL) is an important component of the inner mitochondrial membrane where it constitutes about 20% of the total lipid composition. It is essential for the optimal function of numerous enzymes that are involved in mitochondrial energy metabolism. (Wikipedia) Cardiolipin biosynthesis occurs mainly in the mitochondria, but there also exists an alternative synthesis route for CDP-diacylglycerol that takes place in the endoplasmic reticulum. This second route may supplement this pathway. All membrane-localized enzymes are coloured dark green in the image. First, dihydroxyacetone phosphate (or glycerone phosphate) from glycolysis is used by the cytosolic enzyme glycerol-3-phosphate dehydrogenase [NAD(+)] to synthesize sn-glycerol 3-phosphate. Second, the mitochondrial outer membrane enzyme glycerol-3-phosphate acyltransferase esterifies an acyl-group to the sn-1 position of sn-glycerol 3-phosphate to form 1-acyl-sn-glycerol 3-phosphate (lysophosphatidic acid or LPA). Third, the enzyme 1-acyl-sn-glycerol-3-phosphate acyltransferase converts LPA into phosphatidic acid (PA or 1,2-diacyl-sn-glycerol 3-phosphate) by esterifying an acyl-group to the sn-2 position of the glycerol backbone. PA is then transferred to the inner mitochondrial membrane to continue cardiolipin synthesis. Fourth, magnesium-dependent phosphatidate cytidylyltransferase catalyzes the conversion of PA into CDP-diacylglycerol. Fifth, CDP-diacylglycerol--glycerol-3-phosphate 3-phosphatidyltransferase synthesizes phosphatidylglycerophosphate (PGP). Sixth, phosphatidylglycerophosphatase and protein-tyrosine phosphatase dephosphorylates PGP to form phosphatidylglycerol (PG). Last, cardiolipin synthase catalyzes the synthesis of cardiolipin by transferring a phosphatidyl group from a second CDP-diacylglycerol to PG. It requires a divalent metal cation cofactor.

## Reactions
1. NADH + Dihydroxyacetone phosphate + Hydrogen Ion => NAD + Glycerol 3-phosphate; catalyst: Glycerol-3-phosphate dehydrogenase [NAD(+)], cytoplasmic (GPD1)
2. Palmityl-CoA + Glycerol 3-phosphate => Coenzyme A + LPA(16:0/0:0); catalyst: Dihydroxyacetone phosphate acyltransferase (GNPAT)
3. LPA(16:0/0:0) + cis-Vaccenoyl-CoA => Coenzyme A + PA(16:0/18:1(11Z)); catalyst: 1-acyl-sn-glycerol-3-phosphate acyltransferase delta (AGPAT4)
4. Transport: PA(16:0/18:1(11Z)) [Mitochondrial Outer Membrane] => PA(16:0/18:1(11Z)) [Mitochondrial Inner Membrane]
5. Cytidine triphosphate + PA(16:0/18:1(11Z)) => CDP-DG(16:0/18:1(11Z)) + Pyrophosphate; catalyst: Phosphatidate cytidylyltransferase 2 (CDS2); EC 2.7.7.41
6. CDP-DG(16:0/18:1(11Z)) + Glycerol 3-phosphate => Cytidine monophosphate + PGP(16:0/18:1(11Z)); catalyst: CDP-diacylglycerol--glycerol-3-phosphate 3-phosphatidyltransferase, mitochondrial (PGS1); EC 2.7.8.5
7. Water + PGP(16:0/18:1(11Z)) => PG(16:0/18:1(11Z)) + Phosphate; catalyst: Protein tyrosine phosphatase, mitochondrial 1 (PTPMT1)
8. CDP-DG(18:1(9Z)/22:6(4Z,7Z,10Z,13Z,16Z,19Z)) + PG(16:0/18:1(11Z)) => Cytidine monophosphate + CL(16:0/18:1(11Z)/18:1(9Z)/22:6(4Z,7Z,10Z,13Z,16Z,19Z)); catalyst: CRLS1 protein (CRLS1)

## Linked pathways
Glycolysis via Dihydroxyacetone phosphate

## Proteins
Glycerol-3-phosphate dehydrogenase [NAD(+)], cytoplasmic (GPD1, Q5EA88); Phosphatidate cytidylyltransferase 2 (CDS2, A0JNC1); Dihydroxyacetone phosphate acyltransferase (GNPAT, A4IF87); CDP-diacylglycerol--glycerol-3-phosphate 3-phosphatidyltransferase, mitochondrial (PGS1, Q2KJ28); CRLS1 protein (CRLS1, A5PJS7); Protein tyrosine phosphatase, mitochondrial 1 (PTPMT1, Q2NKZ7); 1-acyl-sn-glycerol-3-phosphate acyltransferase delta (AGPAT4, Q5E9R2)

## Metabolites
CDP-DG(16:0/18:1(11Z)); CDP-DG(18:1(9Z)/22:6(4Z,7Z,10Z,13Z,16Z,19Z)); CL(16:0/18:1(11Z)/18:1(9Z)/22:6(4Z,7Z,10Z,13Z,16Z,19Z)); Coenzyme A; Cytidine monophosphate; Cytidine triphosphate; Dihydroxyacetone phosphate; Glycerol 3-phosphate; Hydrogen Ion; LPA(16:0/0:0); NAD; NADH; PA(16:0/18:1(11Z)); PG(16:0/18:1(11Z)); PGP(16:0/18:1(11Z)); Palmityl-CoA; Phosphate; Pyrophosphate; Water; cis-Vaccenoyl-CoA

## References
PMID 22409430, PMID 16305752, PMID 19393038